Oribacterium_sp._P6A1_[OrispP6A1_FD]-draft (thh32/MiMiC2): pyruvate fermentation to butanoate
Organism: Oribacterium sp. P6A1
20 reactions and 2 genes.

- ATP + Butyrate <-> ADP + Butanoylphosphate in the cytosol. ATP:butanoate 1-phosphotransferase (EC 2.7.2.14, 2.7.2.7), encoded by scaffold00021_34467_35516.
- NAD + (S)-3-Hydroxybutyryl-CoA <-> H+ + NADH + Acetoacetyl-CoA in the cytosol. (S)-3-Hydroxybutanoyl-CoA:NAD+ oxidoreductase (EC 1.1.1.35), encoded by scaffold00025_34129_35013.
- NAD + (S)-3-Hydroxyhexadecanoyl-CoA <-> H+ + NADH + 3-Oxopalmitoyl-CoA in the cytosol. (S)-3-Hydroxyhexadecanoyl-CoA:NAD+ oxidoreductase (EC 1.1.1.35), encoded by scaffold00025_34129_35013.
- NAD + (S)-3-Hydroxydodecanoyl-CoA <-> H+ + NADH + 3-Oxododecanoyl-CoA in the cytosol. (S)-3-Hydroxydodecanoyl-CoA:NAD+ oxidoreductase (EC 1.1.1.35), encoded by scaffold00025_34129_35013.
- NAD + (S)-Hydroxydecanoyl-CoA <-> H+ + NADH + 3-Oxodecanoyl-CoA in the cytosol. (S)-Hydroxydecanoyl-CoA:NAD+ oxidoreductase (EC 1.1.1.35), encoded by scaffold00025_34129_35013.
- NAD + (S)-Hydroxyoctanoyl-CoA <-> H+ + NADH + 3-Oxooctanoyl-CoA in the cytosol. (S)-Hydroxyoctanoyl-CoA:NAD+ oxidoreductase (EC 1.1.1.35), encoded by scaffold00025_34129_35013.
- NAD + (S)-Hydroxyhexanoyl-CoA <-> H+ + NADH + 3-Oxohexanoyl-CoA in the cytosol. (S)-Hydroxyhexanoyl-CoA:NAD+ oxidoreductase (EC 1.1.1.35), encoded by scaffold00025_34129_35013.
- NAD + 3alpha,7alpha,24-Trihydroxy-5beta-cholestanoyl-CoA <-> H+ + NADH + 3alpha,7alpha-Dihydroxy-5beta-24-oxocholestanoyl-CoA in the cytosol. 3alpha,7alpha,24-trihydroxy-5beta-cholestanoyl-CoA:NAD+ oxidoreductase (EC 1.1.1.35), encoded by scaffold00025_34129_35013.
- NAD + 3alpha,7alpha,12alpha,24-Tetrahydroxy-5beta-cholestanoyl-CoA <-> H+ + NADH + 3alpha,7alpha,12alpha-Trihydroxy-5beta-24-oxocholestanoyl-CoA in the cytosol. 3alpha,7alpha,12alpha,24-tetrahydroxy-5beta-cholestanoyl-CoA:NAD+ oxidoreductase (EC 1.1.1.35), encoded by scaffold00025_34129_35013.
- NAD + (24R,25R)-3alpha,7alpha,12alpha,24-Tetrahydroxy-5beta-cholestan-26- oyl-CoA <-> H+ + NADH + 3alpha,7alpha,12alpha-Trihydroxy-5beta-24-oxocholestanoyl-CoA in the cytosol. 3alpha,7alpha,12alpha,24-tetrahydroxy-5beta-cholestanoyl-CoA:NAD+ oxidoreductase (EC 1.1.1.35), encoded by scaffold00025_34129_35013.
- NAD + (Hydroxymethylphenyl)succinyl-CoA <-> H+ + NADH + Benzoylsuccinyl-CoA in the cytosol. (3S)-3-Hydroxyacyl-CoA:NAD+ oxidoreductase (EC 1.1.1.35), encoded by scaffold00025_34129_35013.
- H+ + NADH + 3-Oxoadipyl-CoA -> NAD + (3S)-3-Hydroxyadipyl-CoA in the cytosol. (S)-3-hydroxyacyl-CoA:NAD+ oxidoreductase (EC 1.1.1.35), encoded by scaffold00025_34129_35013.
- NAD + (S)-3-Hydroxyacyl-CoA <-> H+ + NADH + 3-Oxoacyl-CoA in the cytosol. (3S)-3-Hydroxyacyl-CoA:NAD+ oxidoreductase (EC 1.1.1.35), encoded by scaffold00025_34129_35013.
- H+ + NADH + 3-Oxotetradecanoyl-CoA -> NAD + (S)-3-Hydroxytetradecanoyl-CoA in the cytosol. (S)-3-Hydroxytetradecanoyl-CoA:NAD+ oxidoreductase (EC 1.1.1.35), encoded by scaffold00025_34129_35013.
- NAD + 3-Hydroxy-OPC8-CoA <-> H+ + NADH + 3-Oxo-OPC8-CoA in the cytosol. rxn07680 (EC 1.1.1.35), encoded by scaffold00025_34129_35013.
- NAD + 3-Hydroxy-OPC6-CoA <-> H+ + NADH + 3-Oxo-OPC6-CoA in the cytosol. rxn07684 (EC 1.1.1.35), encoded by scaffold00025_34129_35013.
- NAD + 3-Hydroxy-OPC4-CoA <-> H+ + NADH + 3-Oxo-OPC4-CoA in the cytosol. rxn07688 (EC 1.1.1.35), encoded by scaffold00025_34129_35013.
- NAD + 3-Hydroxy-5-methylhex-4-enoyl-CoA <-> H+ + NADH + 5-Methyl-3-oxo-4-hexenoyl-CoA in the cytosol. 3-hydroxy-5-methylhex-4-enoyl-CoA:NAD+ oxidoreductase (EC 1.1.1.35), encoded by scaffold00025_34129_35013.
- NAD + (S)-3-Hydroxyoctadecanoyl-CoA -> H+ + NADH + 3-Oxostearoyl-CoA in the cytosol. 3-hydroxyacyl-CoA dehydrogenase (3-oxooctadecanoyl-CoA) (EC 1.1.1.35), encoded by scaffold00025_34129_35013.
- NAD + (2R)-3-hydroxy-2-methylpropanoate <-> H+ + NADH + (2S)-2-methyl-3-oxopropanoate in the cytosol. 3-Hydroxy-2-methylpropanoate:NAD+ oxidoreductase (EC 1.1.1.35), encoded by scaffold00025_34129_35013.

Genes: scaffold00021_34467_35516, scaffold00025_34129_35013